A KEGG organism pathway
Organism: Microbacterium sp. 1.5R (Prokaryotes > Bacteria > Actinomycetota > Microbacterium)
Derived from the reference map by orthology, which does not show that the pathway is active here.

## Reaction sequence 1 (genes listed for only part of it)
1. GTP => 2,5-Diamino-6-(5-phospho-D-ribosylamino)pyrimidin-4(3H)-one. GTP + 4 H2O <=> Formate + 2,5-Diamino-6-(5-phospho-D-ribosylamino)pyrimidin-4(3H)-one + 2 Orthophosphate (R00425, EC 3.5.4.25). Catalysed by GTP cyclohydrolase II: BMW26_16855; 3,4-dihydroxy 2-butanone 4-phosphate synthase / GTP cyclohydrolase II: BMW26_05110.
2. 2,5-Diamino-6-(5-phospho-D-ribosylamino)pyrimidin-4(3H)-one => 5-Amino-6-(5'-phosphoribosylamino)uracil. 2,5-Diamino-6-(5-phospho-D-ribosylamino)pyrimidin-4(3H)-one + H2O <=> 5-Amino-6-(5'-phosphoribosylamino)uracil + Ammonia (R03459, EC 3.5.4.26). Catalysed by diaminohydroxyphosphoribosylaminopyrimidine deaminase / 5-amino-6-(5-phosphoribosylamino)uracil reductase: BMW26_05120.
3. 5-Amino-6-(5'-phosphoribosylamino)uracil => 5-Amino-6-(5'-phospho-D-ribitylamino)uracil. 5-Amino-6-(5'-phospho-D-ribitylamino)uracil + NADP+ <=> 5-Amino-6-(5'-phosphoribosylamino)uracil + NADPH + H+ (R03458, EC 1.1.1.193). Catalysed by diaminohydroxyphosphoribosylaminopyrimidine deaminase / 5-amino-6-(5-phosphoribosylamino)uracil reductase: BMW26_05120.
4. 5-Amino-6-(5'-phospho-D-ribitylamino)uracil => 5-Amino-6-(1-D-ribitylamino)uracil. Reaction R07280. No gene is listed for this step.
5. New starting compound: D-Ribulose 5-phosphate => L-3,4-Dihydroxybutan-2-one 4-phosphate. D-Ribulose 5-phosphate <=> L-3,4-Dihydroxybutan-2-one 4-phosphate + Formate (R07281, EC 4.1.99.12). Catalysed by 3,4-dihydroxy 2-butanone 4-phosphate synthase / GTP cyclohydrolase II: BMW26_05110.
6. 5-Amino-6-(1-D-ribitylamino)uracil + L-3,4-Dihydroxybutan-2-one 4-phosphate => 6,7-Dimethyl-8-(D-ribityl)lumazine. 5-Amino-6-(1-D-ribitylamino)uracil + L-3,4-Dihydroxybutan-2-one 4-phosphate <=> 6,7-Dimethyl-8-(D-ribityl)lumazine + 2 H2O + Orthophosphate (R04457, EC 2.5.1.78). Catalysed by 6,7-dimethyl-8-ribityllumazine synthase: BMW26_05105.
7. 6,7-Dimethyl-8-(D-ribityl)lumazine => Riboflavin. 2 6,7-Dimethyl-8-(D-ribityl)lumazine <=> Riboflavin + 5-Amino-6-(1-D-ribitylamino)uracil (R00066, EC 2.5.1.9). Catalysed by riboflavin synthase: BMW26_05115.
8. Riboflavin => FMN. ATP + Riboflavin <=> ADP + FMN (R00549, EC 2.7.1.26). Catalysed by riboflavin kinase / FMN adenylyltransferase: BMW26_06950.
9. FMN => FAD. ATP + FMN <=> Diphosphate + FAD (R00161, EC 2.7.7.2). Catalysed by riboflavin kinase / FMN adenylyltransferase: BMW26_06950.

## Further reactions
* FMN => Reduced FMN. Reduced FMN + NADP+ <=> FMN + NADPH + H+ (R05706, EC 1.5.1.38). Catalysed by FMN reductase: BMW26_07065, BMW26_11820.
* Dimethylallyl diphosphate => Dimethylallyl phosphate. Dimethylallyl diphosphate + H2O <=> Dimethylallyl phosphate + Orthophosphate (R12896, EC 3.6.1.-). Catalysed by ADP-ribose diphosphatase: BMW26_10230.
* Prenol => Dimethylallyl phosphate. Prenol + ATP <=> Dimethylallyl phosphate + ADP (R12897, EC 2.7.1.-). Catalysed by hydroxyethylthiazole kinase: BMW26_11060.

This pathway is Riboflavin metabolism - Microbacterium sp. 1.5R.
KEGG pathway micr00740
Class: Metabolism > Metabolism of cofactors and vitamins

## Modules complete in this genome
* Riboflavin biosynthesis, plants and bacteria, GTP => riboflavin/FMN/FAD (M00125)
